A KEGG organism pathway
Organism: Streptococcus suis P1/7 (serotype 2) (Prokaryotes > Bacteria > Bacilli > Streptococcus)
Derived from the reference map by orthology, which does not show that the pathway is active here.

Reactions:
* Benzoyl phosphate => Benzoate. Benzoyl phosphate + H2O <=> Benzoate + Orthophosphate (R01421, EC 3.6.1.7). Catalysed by acylphosphatase: SSU1524.
* Benzamide => Benzoate. Benzamide + H2O <=> Benzoate + Ammonia (R05590, EC 3.5.1.4). Catalysed by amidase: SSU0283.

This pathway is Aminobenzoate degradation - Streptococcus suis P1/7 (serotype 2).
KEGG pathway ssi00627
Class: Metabolism > Xenobiotics biodegradation and metabolism
